# De Novo Triacylglycerol Biosynthesis TG(22:0/18:1(11Z)/20:3(5Z,8Z,11Z)) (PW135742)

Organism: Mus musculus
Category: Metabolic
Propagated by homology from PW020558

## Summary
A triglyceride (TG, triacylglycerol, TAG, or triacylglyceride) is an ester derived from glycerol and three fatty acids. Triglycerides are the main constituents of body fat in humans and other animals, as well as vegetable fat. They are also present in the blood to enable the bidirectional transference of adipose fat and blood glucose from the liver, and are a major component of human skin oils. (Wikipedia) De novo biosynthesis of triglycerides is also known as the phosphatidic acid pathway, and it is mainly associated with the liver and adipose tissue. All membrane-localized enzymes are coloured dark green in the image. First, dihydroxyacetone phosphate (or glycerone phosphate) from glycolysis is used by the cytosolic enzyme glycerol-3-phosphate dehydrogenase [NAD(+)] to synthesize sn-glycerol 3-phosphate. Second, the mitochondrial outer membrane enzyme glycerol-3-phosphate acyltransferase esterifies an acyl-group to the sn-1 position of sn-glycerol 3-phosphate to form 1-acyl-sn-glycerol 3-phosphate (lysophosphatidic acid or LPA). The next three steps are localized to the endoplasmic reticulum membrane. The enzyme 1-acyl-sn-glycerol-3-phosphate acyltransferase converts LPA into phosphatidic acid (1,2-diacyl-sn-glycerol 3-phosphate) by esterifying an acyl-group to the sn-2 position of the glycerol backbone. Next, magnesium-dependent phosphatidate phosphatase catalyzes the conversion of phosphatidic acid into diacylglycerol. Last, the enzyme diacylglycerol O-acyltransferase synthesizes triacylglycerol from diacylglycerol and a fatty acyl-CoA.

## Reactions among these elements
1. Dihydroxyacetone phosphate + NADH => Glycerol 3-phosphate + NAD; catalyst: Glycerol-3-phosphate dehydrogenase [NAD(+)], cytoplasmic (Gpd1)
2. Docosanoyl-CoA + Glycerol 3-phosphate => Coenzyme A + LysoPA(22:0/0:0); catalyst: Glycerol-3-phosphate acyltransferase (Gpam)
3. LysoPA(22:0/0:0) + cis-Vaccenoyl-CoA => Coenzyme A + PA(22:0/18:1(11Z)); catalyst: 1-Acyl-sn-glycerol-3-phosphate acyltransferase
4. PA(22:0/18:1(11Z)) + Water => DG(22:0/18:1(11Z)/0:0) + Phosphate; catalyst: Phosphatidate phosphatase
5. DG(22:0/18:1(11Z)/0:0) + Meadoyl-CoA => TG(22:0/18:1(11Z)/20:3(5Z,8Z,11Z)) + Coenzyme A; catalyst: Diacylglycerol O-acyltransferase

## Proteins
Glycerol-3-phosphate dehydrogenase [NAD(+)], cytoplasmic (Gpd1, P13707)

## Metabolites
cis-Vaccenoyl-CoA; Coenzyme A; DG(22:0/18:1(11Z)/0:0); Dihydroxyacetone phosphate; Docosanoyl-CoA; Glycerol 3-phosphate; Hydrogen Ion; LysoPA(22:0/0:0); Meadoyl-CoA; NAD; NADH; PA(22:0/18:1(11Z)); Phosphate; TG(22:0/18:1(11Z)/20:3(5Z,8Z,11Z)); Water